Model Exported from COBRA Toolbox (emilpaulitz/PCM): Nucleotide metabolism
Organism: an organism or community that the file does not name
26 reactions and 39 genes.

1. N6-(1,2-dicarboxyethyl)AMP AMP-lyase (fumarate-forming) (R01083), EC 4.3.2.2
   adenylo-succinate → Adenosine 5-monophosphate + Fumarate  (chloroplast)

2. ATP:AMP phosphotransferase (R00127), EC 2.7.4.3
   Adenosine 5-triphosphate + Adenosine 5-monophosphate ⇌ 2 Adenosine 5-diphosphate  (chloroplast)

3. ATP:UMP phosphotransferase (R00158), EC 2.7.4.14, 2.7.4.22
   Adenosine 5-triphosphate + Uridine 5-phosphate ⇌ Adenosine 5-diphosphate + Uridine diphosphate  (chloroplast)
   Genes: AXG93_4295s1600

4. ATP:GMP phosphotransferase (R00332), EC 2.7.4.8
   Adenosine 5-triphosphate + GMP ⇌ Adenosine 5-diphosphate + Guanosine diphosphate + 2 H+, proton  (chloroplast)
   Note: Imported from aragem model, gpr from Uniprot

5. ATP:CMP phosphotransferase (R00512), EC 2.7.4.14, 2.7.4.25
   Adenosine 5-triphosphate + Cytidine 5-monophosphate ⇌ Adenosine 5-diphosphate + CDP  (chloroplast)
   Note: Imported from aragem model, gpr from Uniprot

6. IMP:NAD+ oxidoreductase (R01130), EC 1.1.1.205
   H2O, water + NAD+ + H+, proton + Inosine 5-Monophosphate ⇌ NADH + Xanthosine 5'-phosphate  (chloroplast)
   Note: Evidence and GPR from Uniprot or BRENDA

7. xanthosine-5'-phosphate:ammonia ligase (AMP-forming) (R01230), EC 6.3.5.2
   Adenosine 5-triphosphate + Ammonia + Xanthosine 5'-phosphate → Diphosphate, Pyrophosphate + Adenosine 5-monophosphate + 2 H+, proton + GMP  (chloroplast)
   Note: Evidence and GPR from Uniprot or BRENDA

8. AMP aminohydrolase (R00181), EC 3.5.4.17, 3.5.4.6
   H2O, water + Adenosine 5-monophosphate + H+, proton → Ammonia + Inosine 5-Monophosphate  (chloroplast)
   Genes: Potri.006G102000 or Potri.016G119300 or Potri.010G034800
   Note: Evidence and GPR from Uniprot or BRENDA

9. UMP:diphosphate phospho-alpha-D-ribosyltransferase (R00966), EC 2.4.2.9
   Diphosphate, Pyrophosphate + Uridine 5-phosphate ⇌ Uracil + 5-Phosphoribosyl 1-pyrophosphate  (chloroplast)
   Genes: AXG93_4031s1390

10. dUTP nucleotidohydrolase (R02100), EC 3.6.1.23
   H2O, water + H+, proton + dUTP → Diphosphate, Pyrophosphate + dUMP  (chloroplast)
   Genes: unknown gene
   Note: Evidence and GPR from Uniprot or BRENDA

11. adenosine aminohydrolase (R01560), EC 3.5.4.4
   H2O, water + H+, proton + Adenosine → Ammonia + Inosine  (chloroplast)
   Genes: Potri.011G000100
   Note: Evidence and GPR from Uniprot or BRENDA

12. inosine:phosphate alpha-D-ribosyltransferase (R01863), EC 2.4.2.1
   Orthophosphate + 2 H+, proton + Inosine → alpha-D-Ribose 1-phosphate + Hypoxanthine  (chloroplast)
   Genes: Potri.001G272700 or Potri.015G038800 or Potri.006G095000 or Potri.005G239900 or Potri.003G126800 or Potri.012G047600 or Potri.001G464400 or Potri.002G167800 or Potri.016G107300 or Potri.009G040200 or Potri.001G104600 or Potri.003G125400 or Potri.016G109300 or Potri.001G272800 or Potri.001G106100 or Potri.011G162500 or Potri.016G033200 or Potri.001G246900 or Potri.009G067200 or Potri.014G094900 or Potri.002G021800 or Potri.009G067100 or Potri.006G035400
   Note: Evidence and GPR from Uniprot or BRENDA

13. adenosine:phosphate alpha-D-ribosyltransferase (R01561), EC 2.4.2.1
   Orthophosphate + 2 H+, proton + Adenosine ⇌ Adenine + alpha-D-Ribose 1-phosphate  (chloroplast)
   Genes: Potri.001G272700 or Potri.015G038800 or Potri.006G095000 or Potri.005G239900 or Potri.003G126800 or Potri.012G047600 or Potri.001G464400 or Potri.002G167800 or Potri.016G107300 or Potri.009G040200 or Potri.001G104600 or Potri.003G125400 or Potri.016G109300 or Potri.001G272800 or Potri.001G106100 or Potri.011G162500 or Potri.016G033200 or Potri.001G246900 or Potri.009G067200 or Potri.014G094900 or Potri.002G021800 or Potri.009G067100 or Potri.006G035400
   Note: Evidence and GPR from Uniprot or BRENDA

14. inosine ribohydrolase (R01770), EC 3.2.2.1, 3.2.2.2
   H2O, water + Inosine → D-Ribose + Hypoxanthine  (chloroplast)
   Genes: Potri.007G144600 or Potri.013G028500 or Potri.010G027000 or Potri.008G197400 or Potri.008G197500
   Note: Evidence and GPR from Uniprot or BRENDA

15. cytidine aminohydrolase (R01878), EC 3.5.4.5
   H2O, water + H+, proton + Cytidine → Ammonia + Uridine  (chloroplast)
   Genes: Potri.006G150600 or Potri.018G066400
   Note: Evidence and GPR from Uniprot or BRENDA

16. UTP:formate 2'-oxidoreductase (R11635), EC 1.1.98.6
   Formate + Uridine triphosphate + H+, proton → H2O, water + CO2, carbon dioxide + dUTP  (chloroplast)
   Note: Evidence and GPR from Uniprot or BRENDA

17. ATP pyrophosphohydrolase (R00087)
   H2O, water + Adenosine 5-triphosphate → Diphosphate, Pyrophosphate + Adenosine 5-monophosphate + H+, proton  (chloroplast)

18. guanosine:phosphate alpha-D-ribosyltransferase (R02147), EC 2.4.2.1, 2.4.2.15
   Orthophosphate + 2 H+, proton + Guanosine → alpha-D-Ribose 1-phosphate + Guanine  (chloroplast)
   Genes: Potri.001G272700 or Potri.015G038800 or Potri.006G095000 or Potri.005G239900 or Potri.003G126800 or Potri.012G047600 or Potri.001G464400 or Potri.002G167800 or Potri.016G107300 or Potri.009G040200 or Potri.001G104600 or Potri.003G125400 or Potri.016G109300 or Potri.001G272800 or Potri.001G106100 or Potri.011G162500 or Potri.016G033200 or Potri.001G246900 or Potri.009G067200 or Potri.014G094900 or Potri.002G021800 or Potri.009G067100 or Potri.006G035400
   Note: Evidence and GPR from Uniprot or BRENDA

19. ATP:guanosine 5'-phosphotransferase (R01228), EC 2.7.1.73
   Adenosine 5-triphosphate + H+, proton + Guanosine → Adenosine 5-diphosphate + GMP  (chloroplast)
   Note: Evidence and GPR from Uniprot or BRENDA

20. deoxycytidine aminohydrolase (R02485), EC 3.5.4.5
   H2O, water + H+, proton + Deoxycytidine → Ammonia + Deoxyuridine  (chloroplast)
   Genes: Potri.006G150600 or Potri.018G066400
   Note: Evidence and GPR from Uniprot or BRENDA

21. dCMP aminohydrolase (R01663), EC 3.5.4.12
   H2O, water + H+, proton + dCMP → Ammonia + dUMP  (chloroplast)
   Genes: Potri.012G097800 or Potri.015G096400
   Note: Evidence and GPR from Uniprot or BRENDA

22. 2'-deoxyadenosine 5'-diphosphate:oxidized-thioredoxin 2'-oxidoreductase (R02017), EC 1.17.4.1
   H2O, water + dADP + Thioredoxin disulfide → Adenosine 5-diphosphate + Thioredoxin  (chloroplast)
   Genes: AXG93_2318s1180
   Note: Evidence and GPR from Uniprot or BRENDA

23. 2'-deoxyuridine 5'-diphosphate:oxidized-thioredoxin 2'-oxidoreductase (R02018), EC 1.17.4.1
   H2O, water + dUDP + Thioredoxin disulfide → Uridine diphosphate + Thioredoxin  (chloroplast)
   Genes: AXG93_2318s1180
   Note: Evidence and GPR from Uniprot or BRENDA

24. 2'-deoxyguanosine 5'-diphosphate:oxidized-thioredoxin 2'-oxidoreductase (R02019), EC 1.17.4.1
   H2O, water + dGDP + Thioredoxin disulfide → Guanosine diphosphate + 3 H+, proton + Thioredoxin  (chloroplast)
   Genes: AXG93_2318s1180
   Note: Evidence and GPR from Uniprot or BRENDA

25. 2'-deoxycytidine diphosphate:oxidized-thioredoxin 2'-oxidoreductase (R02024), EC 1.17.4.1
   H2O, water + dCDP + Thioredoxin disulfide → 3 H+, proton + CDP + Thioredoxin  (chloroplast)
   Genes: AXG93_2318s1180
   Note: Evidence and GPR from Uniprot or BRENDA

26. dCTP aminohydrolase (R02325), EC 3.5.4.13
   H2O, water + dCTP → Ammonia + 3 H+, proton + dUTP  (chloroplast)
   Note: Evidence and GPR from Uniprot or BRENDA